Pyrimidine catabolism in Salmonella enterica subsp enterica serovar Virchow str SL491
Subsystem of AGORA2 Salmonella enterica subsp enterica serovar Virchow str SL491, a genome-scale metabolic model of Salmonella enterica subsp enterica serovar Virchow str SL491, version 2.01. It holds 16 reactions and 20 genes.

reaction | equation | compartment | EC | gene rule | PMID
ATP:2-deoxy-5-hydroxymethylcytidine-5-diphosphate phosphotransferase | 2-Deoxy-5-hydroxymethylcytidine-5-diphosphate + ATP ⇌ 2-Deoxy-5-hydroxymethylcytidine-5-triphosphate + ADP | cytosol | - | WP_000963846.1 | -
Cytosine Deaminase | cytosine + H2O + H+ → Ammonium + uracil | cytosol | 3.5.4.1 | WP_001180687.1 or SEV_RS07885 | -
Pyrimidine-Nucleoside Phosphorylase (Uracil) | phosphate + Uridine ⇌ alpha-D-Ribose 1-phosphate + uracil | cytosol | 2.4.2.2, 2.4.2.3 | WP_000045169.1 or SEV_RS04510 | -
dCTP aminohydrolase (dUMP-forming) | dCTP + 2 H2O → dUMP + Ammonium + Diphosphate | cytosol | - | WP_000553526.1 or SEV_RS13495 | -
5-Nucleotidase (dUMP) | dUMP + H2O → Deoxyuridine + phosphate | cytosol | 3.1.3.5, 3.1.3.89 | (SEV_RS01925 or WP_001536490.1 or SEV_RS03830) or SEV_RS10020 | -
Dihydropyrimidinase (5, 6-Dihydrouracil) | 5,6-dihydrouracil + H2O → N-carbamoyl-beta-alaninate + H+ | cytosol | 3.5.2.2 | SEV_RS12060 | -
Dihydropyrimidinase (Dihydrothymine) | 5,6-dihydrothymine + H2O → 3-Ureidoisobutyrate + H+ | cytosol | 3.5.2.2 | SEV_RS12060 | -
DUTP Diphosphatase | dUTP + H2O → dUMP + H+ + Diphosphate | cytosol | 3.6.1.-, 3.6.1.23, 3.6.1.9 | (WP_000976078.1 or SEV_RS05915) or (WP_001281933.1 or SEV_RS08500 or WP_023181381.1) | -
5-Methylcytosine aminohydrolase | 5-Methylcytosine + H2O + H+ → Ammonium + Thymine | cytosol | 3.5.4.1 | WP_001180687.1 or SEV_RS07885 | -
Thymidine Phosphorylase | phosphate + Thymidine ⇌ 2-Deoxy-D-ribose 1-phosphate + Thymine | cytosol | 2.4.2.2, 2.4.2.4 | WP_000477839.1 or SEV_RS01475 | -
5-Nucleotidase (UMP) | H2O + UMP → phosphate + Uridine | cytosol | 3.1.3.5 | WP_001536490.1 or SEV_RS03830 or SEV_RS01925 | -
5-Nucleotidase (dCMP) | dCMP + H2O → Deoxycytidine + phosphate | cytosol | 3.1.3.5, 3.1.3.89 | SEV_RS01925 or SEV_RS03830 or WP_001536490.1 | -
Deoxycytidine Deaminase | Deoxycytidine + H2O + H+ → Deoxyuridine + Ammonium | cytosol | 3.5.4.5 | (SEV_RS13495 or WP_000553526.1) or SEV_RS22320 | -
5-Nucleotidase (CMP) | CMP + H2O → Cytidine + phosphate | cytosol | 3.1.3.5, 3.1.3.91 | SEV_RS03830 or WP_001536490.1 or SEV_RS01925 | -
Cytidine Deaminase | Cytidine + H2O + H+ → Ammonium + Uridine | cytosol | 3.5.4.5 | (SEV_RS13495 or WP_000553526.1) or SEV_RS22320 | -
5-Nucleotidase (dTMP) | dTMP + H2O → phosphate + Thymidine | cytosol | 3.1.3.35, 3.1.3.5, 3.1.3.89 | SEV_RS01925 or WP_001536490.1 or SEV_RS03830 | -

Genes: WP_000963846.1, WP_001180687.1, SEV_RS07885, SEV_RS13495, WP_000553526.1, SEV_RS22320, SEV_RS12060, WP_000976078.1, SEV_RS05915, WP_001281933.1, SEV_RS08500, WP_023181381.1, SEV_RS01925, WP_001536490.1, SEV_RS03830, SEV_RS10020, WP_000045169.1, SEV_RS04510, WP_000477839.1, SEV_RS01475